Glycerophospholipid metabolism in an organism or community that the file does not name
Subsystem of TBhypo680 (celawson87/reverseEcology), a genome-scale metabolic model of an organism or community that the file does not name. It holds 4 reactions and 2 genes.
The model file names no subsystems; reactions are grouped by the subsystem or pathway that their identifiers have in BiGG, VMH, KEGG or MetaCyc, so a group may be only a fragment of its pathway.

- H2O + Glycerophosphoethanolamine → Glycerol-3-phosphate + Aminoethanol in the cytosol. sn-Glycero-3-phosphoethanolamine glycerophosphohydrolase (EC 3.1.4.2, 3.1.4.46), encoded by TBhypo680_CDS_260.
- NADP + Glycerol-3-phosphate ⇌ NADPH + H+ + Glycerone-phosphate in the cytosol. sn-Glycerol-3-phosphate:NADP+ 2-oxidoreductase (EC 1.1.1.94), encoded by TBhypo680_CDS_269.
- NAD + Glycerol-3-phosphate ⇌ NADH + H+ + Glycerone-phosphate in the cytosol. sn-Glycerol-3-phosphate:NAD+ 2-oxidoreductase (EC 1.1.1.8, 1.1.1.94), encoded by TBhypo680_CDS_269.
- H2O + Glycerophosphocholine → Glycerol-3-phosphate + Choline in the cytosol. sn-Glycero-3-phosphocholine glycerophosphohydrolase (EC 3.1.4.2, 3.1.4.46), encoded by TBhypo680_CDS_260.

Genes: TBhypo680_CDS_260, TBhypo680_CDS_269